Glutathione metabolism in an organism or community that the file does not name
Subsystem of bin12.fa_assembly.RAST.mdl (vicru93/Community-scale-metabolic-modelling-in-AD), a genome-scale metabolic model of an organism or community that the file does not name. It holds 3 reactions and 4 genes.
The model file names no subsystems; reactions are grouped by the subsystem or pathway that their identifiers have in BiGG, VMH, KEGG or MetaCyc, so a group may be only a fragment of its pathway.

1. glutathione gamma-glutamylaminopeptidase, EC 3.4.19.13, 2.3.2.2
   H2O + GSH => L-Glutamate + Cys-Gly  (cytosol)

2. L-Glutamate:L-cysteine gamma-ligase (ADP-forming), EC 6.3.2.2
   ATP + L-Glutamate + L-Cysteine => ADP + Phosphate + H+ + gamma-Glutamylcysteine  (cytosol)
   Genes: bin12.fa_assembly.RAST.CDS.819_mRNA and bin12.fa_assembly.RAST.CDS.819

3. L-cysteinylglycine dipeptidase, EC 3.4.13.18, 3.4.13.-, 3.4.11.1, 3.4.11.2, 3.4.11.23
   H2O + Cys-Gly <=> Glycine + L-Cysteine  (cytosol)
   Genes: bin12.fa_assembly.RAST.CDS.1216 and bin12.fa_assembly.RAST.CDS.1216_mRNA